# Biosynthesis of secondary metabolites - Parasphingopyxis algicola (part 3 of 3)
KEGG pathway palg01110
Organism: Parasphingopyxis algicola (Prokaryotes > Bacteria > Alphaproteobacteria > Parasphingopyxis)
Genes are placed on KEGG's reference pathway by orthology. The organism may not use every step.

Further reactions
N-Acetyl-L-glutamate 5-semialdehyde <=> N-Acetyl-L-glutamate 5-phosphate. N-Acetyl-L-glutamate 5-semialdehyde + Orthophosphate + NADP+ <=> N-Acetyl-L-glutamate 5-phosphate + NADPH + H+ (R03443, EC 1.2.1.38). Catalysed by N-acetyl-gamma-glutamyl-phosphate reductase: argC (HFP57_01375).
S-Adenosylmethioninamine + Putrescine <=> Spermidine. S-Adenosylmethioninamine + Putrescine <=> 5'-Methylthioadenosine + Spermidine (R01920, EC 2.5.1.16). Catalysed by spermidine synthase: HFP57_07120.
sn-Glycerol 3-phosphate <=> Glycerone phosphate. sn-Glycerol 3-phosphate + NAD+ <=> Glycerone phosphate + NADH + H+ (R00842, EC 1.1.1.94). Catalysed by glycerol-3-phosphate dehydrogenase (NAD(P)+): HFP57_12080.
sn-Glycerol 3-phosphate <=> Glycerone phosphate. sn-Glycerol 3-phosphate + NADP+ <=> Glycerone phosphate + NADPH + H+ (R00844, EC 1.1.1.94). Catalysed by glycerol-3-phosphate dehydrogenase (NAD(P)+): HFP57_12080.
sn-Glycerol 3-phosphate <=> Glycerone phosphate. sn-Glycerol 3-phosphate + FAD <=> Glycerone phosphate + FADH2 (R00848, EC 1.1.5.3). Catalysed by glycerol-3-phosphate dehydrogenase subunit C: HFP57_13100.
sn-Glycerol 3-phosphate <=> 1-Acyl-sn-glycerol 3-phosphate. Acyl phosphate + sn-Glycerol 3-phosphate <=> 1-Acyl-sn-glycerol 3-phosphate + Orthophosphate (R12241, EC 2.3.1.275). Catalysed by acyl phosphate:glycerol-3-phosphate acyltransferase: plsY (HFP57_04965).
D-Ribulose 5-phosphate <=> D-Xylulose 5-phosphate (R01529, EC 5.1.3.1). Catalysed by ribulose-phosphate 3-epimerase: HFP57_12100.
2-Polyprenyl-6-methoxyphenol <=> 2-Polyprenyl-6-methoxy-1,4-benzoquinone. 2-Polyprenyl-6-methoxyphenol + Oxygen <=> 2-Polyprenyl-6-methoxy-1,4-benzoquinone + H2O (R08773, EC 1.14.13.-). Catalysed by 2-octaprenyl-6-methoxyphenol hydroxylase: HFP57_11945.
2-Polyprenyl-6-methoxy-1,4-benzoquinone <=> 2-Polyprenyl-3-methyl-6-methoxy-1,4-benzoquinone. 2-Polyprenyl-6-methoxy-1,4-benzoquinone + S-Adenosyl-L-methionine <=> 2-Polyprenyl-3-methyl-6-methoxy-1,4-benzoquinone + S-Adenosyl-L-homocysteine (R08774). Catalysed by demethylmenaquinone methyltransferase / 2-methoxy-6-polyprenyl-1,4-benzoquinol methylase: HFP57_04915.
2-Polyprenyl-3-methyl-6-methoxy-1,4-benzoquinone <=> 2-Polyprenyl-3-methyl-5-hydroxy-6-methoxy-1,4-benzoquinone. 2-Polyprenyl-3-methyl-6-methoxy-1,4-benzoquinone + Reduced acceptor + Oxygen <=> 2-Polyprenyl-3-methyl-5-hydroxy-6-methoxy-1,4-benzoquinone + Acceptor + H2O (R08775, EC 1.14.13.-). Catalysed by 3-demethoxyubiquinol 3-hydroxylase: HFP57_08020.
D-Fructose 6-phosphate <=> D-Fructose 1,6-bisphosphate. ATP + D-Fructose 6-phosphate <=> ADP + D-Fructose 1,6-bisphosphate (R00756, EC 2.7.1.11). Catalysed by ATP-dependent phosphofructokinase / diphosphate-dependent phosphofructokinase: HFP57_11690.
D-Fructose 1,6-bisphosphate <=> Glycerone phosphate + D-Glyceraldehyde 3-phosphate (R01068, EC 4.1.2.13). Catalysed by fructose-bisphosphate aldolase, class I: HFP57_04680.
D-Glyceraldehyde 3-phosphate <=> Glycerone phosphate (R01015, EC 5.3.1.1). Catalysed by triosephosphate isomerase (TIM): HFP57_04455.
D-Glyceraldehyde 3-phosphate <=> 3-Phospho-D-glyceroyl phosphate. D-Glyceraldehyde 3-phosphate + Orthophosphate + NAD+ <=> 3-Phospho-D-glyceroyl phosphate + NADH + H+ (R01061, EC 1.2.1.12). Catalysed by glyceraldehyde 3-phosphate dehydrogenase (phosphorylating): gap (HFP57_04700).
D-Glyceraldehyde 3-phosphate + D-Fructose 6-phosphate <=> D-Erythrose 4-phosphate + D-Xylulose 5-phosphate. D-Fructose 6-phosphate + D-Glyceraldehyde 3-phosphate <=> D-Erythrose 4-phosphate + D-Xylulose 5-phosphate (R01067, EC 2.2.1.1). Catalysed by transketolase: tkt (HFP57_04705).
D-Glyceraldehyde 3-phosphate + Sedoheptulose 7-phosphate <=> D-Xylulose 5-phosphate + D-Ribose 5-phosphate. Sedoheptulose 7-phosphate + D-Glyceraldehyde 3-phosphate <=> D-Ribose 5-phosphate + D-Xylulose 5-phosphate (R01641, EC 2.2.1.1). Catalysed by transketolase: tkt.
D-Ribose 5-phosphate <=> 5-Phospho-alpha-D-ribose 1-diphosphate. ATP + D-Ribose 5-phosphate <=> AMP + 5-Phospho-alpha-D-ribose 1-diphosphate (R01049, EC 2.7.6.1). Catalysed by ribose-phosphate pyrophosphokinase: HFP57_11610.
D-Ribose 5-phosphate <=> D-Ribulose 5-phosphate (R01056, EC 5.3.1.6). Catalysed by ribose 5-phosphate isomerase B: rpiB (HFP57_04980).
D-Glyceraldehyde 3-phosphate + Sedoheptulose 7-phosphate <=> D-Erythrose 4-phosphate + D-Fructose 6-phosphate. Sedoheptulose 7-phosphate + D-Glyceraldehyde 3-phosphate <=> D-Erythrose 4-phosphate + D-Fructose 6-phosphate (R08575, EC 2.2.1.2). Catalysed by transaldolase: fsa (HFP57_05810).
D-Fructose 6-phosphate <=> D-Fructose 1,6-bisphosphate. D-Fructose 1,6-bisphosphate + H2O <=> D-Fructose 6-phosphate + Orthophosphate (R00762, EC 3.1.3.11). Catalysed by fructose-1,6-bisphosphatase II / sedoheptulose-1,7-bisphosphatase: glpX (HFP57_08340).
D-Fructose 6-phosphate <=> D-Fructose 1,6-bisphosphate. Diphosphate + D-Fructose 6-phosphate <=> Orthophosphate + D-Fructose 1,6-bisphosphate (R00764, EC 2.7.1.90). Catalysed by ATP-dependent phosphofructokinase / diphosphate-dependent phosphofructokinase: HFP57_11690.
2-Oxoadipate <=> Glutaryl-CoA. 2-Oxoadipate + CoA + NAD+ <=> Glutaryl-CoA + CO2 + NADH + H+ (R01933, EC 1.2.1.-). Catalysed by dihydrolipoyl dehydrogenase: lpdA; 2-oxoglutarate dehydrogenase E2 component (dihydrolipoamide succinyltransferase): odhB.
Glutaryl-CoA <=> Crotonoyl-CoA. Glutaryl-CoA + Electron-transferring flavoprotein <=> Crotonoyl-CoA + Reduced electron-transferring flavoprotein + CO2 (R02488, EC 1.3.8.6). Catalysed by glutaryl-CoA dehydrogenase: HFP57_14685.
Indole <=> L-Tryptophan. L-Serine + Indole <=> L-Tryptophan + H2O (R00674, EC 4.2.1.20). Catalysed by tryptophan synthase alpha chain: HFP57_02780; tryptophan synthase beta chain: trpB.
S-Adenosyl-L-methionine <=> S-Adenosylmethioninamine. S-Adenosyl-L-methionine + H+ <=> S-Adenosylmethioninamine + CO2 (R00178, EC 4.1.1.50). Catalysed by S-adenosylmethionine decarboxylase: speD (HFP57_07115).
Propanoyl-CoA <=> (S)-Methylmalonyl-CoA. ATP + Propanoyl-CoA + HCO3- <=> ADP + Orthophosphate + (S)-Methylmalonyl-CoA (R01859, EC 6.4.1.3). Catalysed by propionyl-CoA carboxylase alpha subunit: HFP57_05680; propionyl-CoA carboxylase beta subunit: HFP57_05720.
Prephenate <=> 3-(4-Hydroxyphenyl)pyruvate. Prephenate + NAD+ <=> 3-(4-Hydroxyphenyl)pyruvate + CO2 + NADH + H+ (R01728, EC 1.3.1.12). Catalysed by prephenate dehydrogenase: HFP57_09740.
Isocitrate <=> Oxalosuccinate. Isocitrate + NADP+ <=> Oxalosuccinate + NADPH + H+ (R01899, EC 1.1.1.42). Catalysed by isocitrate dehydrogenase: HFP57_03270.
Oxalosuccinate <=> 2-Oxoglutarate. Oxalosuccinate <=> 2-Oxoglutarate + CO2 (R00268, EC 1.1.1.42). Catalysed by isocitrate dehydrogenase: HFP57_03270.
(S)-Malate <=> Fumarate. (S)-Malate <=> Fumarate + H2O (R01082, EC 4.2.1.2). Catalysed by fumarate hydratase, class II: fumC (HFP57_12675).
alpha-D-Glucose 6-phosphate <=> beta-D-Glucose 6-phosphate (R02739, EC 5.3.1.9). Catalysed by glucose-6-phosphate isomerase: pgi (HFP57_07200).
D-Glucono-1,5-lactone 6-phosphate <=> 6-Phospho-D-gluconate. D-Glucono-1,5-lactone 6-phosphate + H2O <=> 6-Phospho-D-gluconate (R02035, EC 3.1.1.31). Catalysed by 6-phosphogluconolactonase: HFP57_13730.
alpha-D-Glucose 6-phosphate <=> beta-D-Fructose 6-phosphate (R02740, EC 5.3.1.9). Catalysed by glucose-6-phosphate isomerase: pgi.
alpha-D-Glucose 6-phosphate <=> D-Fructose 6-phosphate (R13199, EC 5.3.1.9). Catalysed by glucose-6-phosphate isomerase: pgi.
D-Glucose 6-phosphate <=> D-Glucose. ATP + D-Glucose <=> ADP + D-Glucose 6-phosphate (R00299, EC 2.7.1.2). Catalysed by glucokinase: glk (HFP57_10300).
D-Glucono-1,5-lactone <=> D-Gluconic acid. D-Glucono-1,5-lactone + H2O <=> D-Gluconic acid (R01519, EC 3.1.1.17). Catalysed by gluconolactonase: HFP57_16635.
D-Glucose <=> D-Glucono-1,5-lactone. D-Glucose + Ubiquinone <=> D-Glucono-1,5-lactone + Ubiquinol (R06620, EC 1.1.5.2). Catalysed by quinoprotein glucose dehydrogenase: HFP57_09390.
D-Glucose 6-phosphate <=> D-Fructose 6-phosphate (R00771, EC 5.3.1.9). Catalysed by glucose-6-phosphate isomerase: pgi.
1D-myo-Inositol 3-phosphate <=> myo-Inositol. 1D-myo-Inositol 3-phosphate + H2O <=> myo-Inositol + Orthophosphate (R01187, EC 3.1.3.25). Catalysed by myo-inositol-1(or 4)-monophosphatase: HFP57_04660, HFP57_17035.
1-Hydroxy-1,2-dihydrolycopene <=> 3,4-Dihydroanhydrorhodovibrin. 1-Hydroxy-1,2-dihydrolycopene + S-Adenosyl-L-methionine <=> 3,4-Dihydroanhydrorhodovibrin + S-Adenosyl-L-homocysteine (R07527, EC 2.1.1.210). Catalysed by demethylspheroidene O-methyltransferase: HFP57_06960.
3,4-Dihydroanhydrorhodovibrin <=> 3',4'-Dihydrorhodovibrin. 3,4-Dihydroanhydrorhodovibrin + H2O <=> 3',4'-Dihydrorhodovibrin (R07528, EC 4.2.1.131). Catalysed by carotenoid 1,2-hydratase: HFP57_06970.
3',4'-Dihydrorhodovibrin <=> 3,4,3',4'-Tetrahydrospirilloxanthin. 3',4'-Dihydrorhodovibrin + S-Adenosyl-L-methionine <=> 3,4,3',4'-Tetrahydrospirilloxanthin + S-Adenosyl-L-homocysteine (R07529, EC 2.1.1.210). Catalysed by demethylspheroidene O-methyltransferase: HFP57_06960.
L-Homoserine <=> O-Succinyl-L-homoserine. Succinyl-CoA + L-Homoserine <=> CoA + O-Succinyl-L-homoserine (R01777, EC 2.3.1.46). Catalysed by homoserine O-acetyltransferase/O-succinyltransferase: HFP57_11655.
O-Succinyl-L-homoserine <=> Succinate + L-Cystathionine. O-Succinyl-L-homoserine + L-Cysteine <=> L-Cystathionine + Succinate (R03260, EC 2.5.1.48). Catalysed by cystathionine gamma-synthase: HFP57_01930.
Succinate <=> Succinyl-CoA. ATP + Succinate + CoA <=> ADP + Orthophosphate + Succinyl-CoA (R00405, EC 6.2.1.5). Catalysed by succinyl-CoA synthetase alpha subunit: sucD (HFP57_08815); succinyl-CoA synthetase beta subunit: sucC (HFP57_12510).
Succinate <=> Fumarate. Quinone + Succinate <=> Hydroquinone + Fumarate (R02164, EC 1.3.5.1). Catalysed by succinate dehydrogenase flavoprotein subunit: HFP57_08910; succinate dehydrogenase iron-sulfur subunit: HFP57_08870; succinate dehydrogenase cytochrome b subunit: sdhC (HFP57_08920); succinate dehydrogenase membrane anchor subunit: sdhD (HFP57_08915).
L-Threonine <=> Glycine. L-Threonine <=> Glycine + Acetaldehyde (R00751, EC 4.1.2.48). Catalysed by threonine aldolase: HFP57_13780.
L-Threonine <=> 2-Oxobutanoate. L-Threonine <=> 2-Oxobutanoate + Ammonia (R00996, EC 4.3.1.19). Catalysed by threonine dehydratase: HFP57_04310, HFP57_08650.
Chlorobactene <=> Hydroxychlorobactene. Chlorobactene + H2O <=> Hydroxychlorobactene (R07543, EC 4.2.1.131). Catalysed by carotenoid 1,2-hydratase: HFP57_06970.
Links Echinenone and 3'-Hydroxyechinenone. Echinenone + 2 Reduced ferredoxin + H+ + Oxygen <=> 3'-Hydroxyechinenone + 2 Oxidized ferredoxin + H2O (R07561, EC 1.14.15.24). Catalysed by beta-carotene 3-hydroxylase: HFP57_12505.
Links 3'-Hydroxyechinenone and Adonixanthin. 3'-Hydroxyechinenone + 2 Reduced ferredoxin + H+ + Oxygen <=> Adonixanthin + 2 Oxidized ferredoxin + H2O (R07569, EC 1.14.15.24). Catalysed by beta-carotene 3-hydroxylase: HFP57_12505.
Echinenone <=> 3-Hydroxyechinenone. Echinenone + 2 Reduced ferredoxin + H+ + Oxygen <=> 3-Hydroxyechinenone + 2 Oxidized ferredoxin + H2O (R07562, EC 1.14.15.24). Catalysed by beta-carotene 3-hydroxylase: HFP57_12505.
3-Hydroxyechinenone <=> Adonixanthin. 3-Hydroxyechinenone + 2 Reduced ferredoxin + H+ + Oxygen <=> Adonixanthin + 2 Oxidized ferredoxin + H2O (R07570, EC 1.14.15.24). Catalysed by beta-carotene 3-hydroxylase: HFP57_12505.
Penicillin <=> Penicilloic acid. Penicillin + H2O <=> Penicilloic acid (R06363, EC 3.5.2.6). Catalysed by beta-lactamase class A: bla (HFP57_04280), bla (HFP57_14700).
Fe-coproporphyrin III <=> Coproporphyrin III. Fe-coproporphyrin III + 2 H+ <=> Coproporphyrin III + Fe2+ (R11329, EC 4.99.1.9). Catalysed by protoporphyrin/coproporphyrin ferrochelatase: HFP57_13865.
Aminofructose 6-phosphate <=> Iminoerythrose 4-phosphate. Aminofructose 6-phosphate + D-Ribose 5-phosphate <=> Iminoerythrose 4-phosphate + Sedoheptulose 7-phosphate (R06590, EC 2.2.1.1). Catalysed by transketolase: tkt.
AMP <=> ADP. ATP + AMP <=> 2 ADP (R00127, EC 2.7.4.3). Catalysed by adenylate kinase: HFP57_15200.
IMP <=> 1-(5'-Phosphoribosyl)-5-formamido-4-imidazolecarboxamide. IMP + H2O <=> 1-(5'-Phosphoribosyl)-5-formamido-4-imidazolecarboxamide (R01127, EC 3.5.4.10). Catalysed by phosphoribosylaminoimidazolecarboxamide formyltransferase / IMP cyclohydrolase: purH (HFP57_12110).
IMP <=> Xanthosine 5'-phosphate. IMP + NAD+ + H2O <=> Xanthosine 5'-phosphate + NADH + H+ (R01130, EC 1.1.1.205). Catalysed by IMP dehydrogenase: guaB (HFP57_03105).
Xanthosine 5'-phosphate <=> Xanthosine. Xanthosine 5'-phosphate + H2O <=> Xanthosine + Orthophosphate (R02719, EC 3.1.3.5). Catalysed by 5'/3'-nucleotidase: surE (HFP57_01425).
L-Asparagine <=> L-Aspartate. L-Asparagine + H2O <=> L-Aspartate + Ammonia (R00485, EC 3.5.1.1). Catalysed by L-asparaginase: HFP57_08335; L-asparaginase / beta-aspartyl-peptidase: HFP57_10825.
Sulfate <=> Adenylyl sulfate. ATP + Sulfate <=> Diphosphate + Adenylyl sulfate (R00529, EC 2.7.7.4). Catalysed by bifunctional enzyme CysN/CysC: cysN (HFP57_05995); sulfate adenylyltransferase subunit 2: cysD (HFP57_06000).
L-Asparagine <=> L-Aspartate. ATP + L-Aspartate + L-Glutamine + H2O <=> AMP + Diphosphate + L-Asparagine + L-Glutamate (R00578, EC 6.3.5.4). Catalysed by asparagine synthase (glutamine-hydrolysing): HFP57_03010.
Ethanol <=> Acetaldehyde. Ethanol + NAD+ <=> Acetaldehyde + NADH + H+ (R00754, EC 1.1.1.1). Catalysed by S-(hydroxymethyl)glutathione dehydrogenase / alcohol dehydrogenase: HFP57_07825, HFP57_08565, HFP57_17390; alcohol dehydrogenase, propanol-preferring: HFP57_06995; alcohol / (R,R)-butanediol / aldehyde dehydrogenase: HFP57_07020.
5-Phosphoribosylamine <=> 5-Phospho-alpha-D-ribose 1-diphosphate. 5-Phosphoribosylamine + Diphosphate + L-Glutamate <=> L-Glutamine + 5-Phospho-alpha-D-ribose 1-diphosphate + H2O (R01072, EC 2.4.2.14). Catalysed by amidophosphoribosyltransferase: HFP57_02680.
L-Leucine <=> 4-Methyl-2-oxopentanoate. L-Leucine + H2O + NAD+ <=> 4-Methyl-2-oxopentanoate + Ammonia + NADH + H+ (R01088, EC 1.4.1.9). Catalysed by leucine dehydrogenase: HFP57_02855.
L-Leucine <=> 4-Methyl-2-oxopentanoate. L-Leucine + 2-Oxoglutarate <=> 4-Methyl-2-oxopentanoate + L-Glutamate (R01090, EC 2.6.1.42). Catalysed by branched-chain amino acid aminotransferase: HFP57_00115, HFP57_15015.
Butanoyl-CoA <=> Crotonoyl-CoA. Butanoyl-CoA + FAD <=> FADH2 + Crotonoyl-CoA (R01175, EC 1.3.8.1, 1.3.8.7). Catalysed by butyryl-CoA dehydrogenase: HFP57_14405; acyl-CoA dehydrogenase: HFP57_01330, HFP57_07835, HFP57_10315, HFP57_10405, HFP57_10630, HFP57_17395.
alpha-D-Glucose <=> beta-D-Glucose (R01602, EC 5.1.3.3). Catalysed by aldose 1-epimerase: HFP57_06705.
beta-D-Glucose <=> beta-D-Glucose 6-phosphate. ATP + beta-D-Glucose <=> ADP + beta-D-Glucose 6-phosphate (R01600, EC 2.7.1.2). Catalysed by glucokinase: glk.
Apo-[acyl-carrier protein] <=> Acyl-carrier protein. CoA + Apo-[acyl-carrier protein] <=> Adenosine 3',5'-bisphosphate + Acyl-carrier protein (R01625, EC 2.7.8.7). Catalysed by holo-[acyl-carrier protein] synthase: HFP57_09630.
alpha-D-Glucose <=> alpha-D-Glucose 6-phosphate. ATP + alpha-D-Glucose <=> ADP + alpha-D-Glucose 6-phosphate (R01786, EC 2.7.1.2). Catalysed by glucokinase: glk.
N-Acetylornithine <=> N-Acetyl-L-glutamate 5-semialdehyde. N-Acetylornithine + 2-Oxoglutarate <=> N-Acetyl-L-glutamate 5-semialdehyde + L-Glutamate (R02283, EC 2.6.1.11). Catalysed by acetylornithine/N-succinyldiaminopimelate aminotransferase: HFP57_05540.
Prunasin <=> Mandelonitrile. Prunasin + H2O <=> Mandelonitrile + D-Glucose (R02558, EC 3.2.1.21). Catalysed by beta-glucosidase: HFP57_06735.
Long-chain alcohol <=> Wax ester. Long-chain acyl-CoA + Long-chain alcohol <=> CoA + Wax ester (R13459, EC 2.3.1.75). Catalysed by wax synthase / diacylglycerol O-acyltransferase: HFP57_15775.
(R,R)-Butane-2,3-diol <=> (R)-Acetoin. (R,R)-Butane-2,3-diol + NAD+ <=> (R)-Acetoin + NADH + H+ (R02946, EC 1.1.1.4). Catalysed by alcohol / (R,R)-butanediol / aldehyde dehydrogenase: HFP57_07020.
Prunasin <=> Amygdalin. Prunasin + D-Glucose <=> Amygdalin + H2O (R02985, EC 3.2.1.21). Catalysed by beta-glucosidase: HFP57_06735.
(S)-3-Hydroxybutanoyl-CoA <=> Crotonoyl-CoA. (S)-3-Hydroxybutanoyl-CoA <=> Crotonoyl-CoA + H2O (R03026, EC 4.2.1.150, 4.2.1.17). Catalysed by enoyl-CoA hydratase: HFP57_05730; short-chain-enoyl-CoA hydratase: HFP57_16370.
(S)-2-Methylbutanoyl-CoA <=> 2-Methylbut-2-enoyl-CoA. (S)-2-Methylbutanoyl-CoA + Acceptor <=> 2-Methylbut-2-enoyl-CoA + Reduced acceptor (R03172, EC 1.3.8.1, 1.3.8.7). Catalysed by butyryl-CoA dehydrogenase: HFP57_14405; acyl-CoA dehydrogenase: HFP57_01330, HFP57_07835, HFP57_10315, HFP57_10405, HFP57_10630, HFP57_17395.
Links (S)-2-Methylbutanoyl-CoA and CoA. (S)-2-Methylbutanoyl-CoA + Enzyme N6-(dihydrolipoyl)lysine <=> CoA + [Dihydrolipoyllysine-residue (2-methylpropanoyl)transferase] S-(2-methylbutanoyl)dihydrolipoyllysine (R03174, EC 2.3.1.168). Catalysed by 2-oxoisovalerate dehydrogenase E2 component (dihydrolipoyl transacylase): HFP57_16845.
5-Phosphoribosylamine <=> 5'-Phosphoribosylglycinamide. ATP + 5-Phosphoribosylamine + Glycine <=> ADP + Orthophosphate + 5'-Phosphoribosylglycinamide (R04144, EC 6.3.4.13). Catalysed by phosphoribosylamine---glycine ligase: purD (HFP57_11045).
5'-Phosphoribosylglycinamide <=> 5'-Phosphoribosyl-N-formylglycinamide. 10-Formyltetrahydrofolate + 5'-Phosphoribosylglycinamide <=> Tetrahydrofolate + 5'-Phosphoribosyl-N-formylglycinamide (R04325, EC 2.1.2.2). Catalysed by phosphoribosylglycinamide formyltransferase 1: HFP57_03155.
5'-Phosphoribosyl-N-formylglycinamide <=> 2-(Formamido)-N1-(5'-phosphoribosyl)acetamidine. ATP + 5'-Phosphoribosyl-N-formylglycinamide + L-Glutamine + H2O <=> ADP + Orthophosphate + 2-(Formamido)-N1-(5'-phosphoribosyl)acetamidine + L-Glutamate (R04463, EC 6.3.5.3). Catalysed by phosphoribosylformylglycinamidine synthase subunit PurS: purS (HFP57_17575); phosphoribosylformylglycinamidine synthase subunit PurQ / glutaminase: purQ; phosphoribosylformylglycinamidine synthase subunit PurL: purL (HFP57_15395).
2-(Formamido)-N1-(5'-phosphoribosyl)acetamidine <=> Aminoimidazole ribotide. ATP + 2-(Formamido)-N1-(5'-phosphoribosyl)acetamidine <=> ADP + Orthophosphate + Aminoimidazole ribotide (R04208, EC 6.3.3.1). Catalysed by phosphoribosylformylglycinamidine cyclo-ligase: HFP57_03160.
Aminoimidazole ribotide <=> 5-Carboxyamino-1-(5-phospho-D-ribosyl)imidazole. ATP + Aminoimidazole ribotide + HCO3- <=> ADP + Orthophosphate + 5-Carboxyamino-1-(5-phospho-D-ribosyl)imidazole (R07404, EC 6.3.4.18). Catalysed by 5-(carboxyamino)imidazole ribonucleotide synthase: HFP57_10980.
5-Carboxyamino-1-(5-phospho-D-ribosyl)imidazole <=> 1-(5-Phospho-D-ribosyl)-5-amino-4-imidazolecarboxylate (R07405, EC 5.4.99.18). Catalysed by 5-(carboxyamino)imidazole ribonucleotide mutase: purE (HFP57_10975).
1-(5-Phospho-D-ribosyl)-5-amino-4-imidazolecarboxylate <=> 1-(5'-Phosphoribosyl)-5-amino-4-(N-succinocarboxamide)-imidazole. ATP + 1-(5-Phospho-D-ribosyl)-5-amino-4-imidazolecarboxylate + L-Aspartate <=> ADP + Orthophosphate + 1-(5'-Phosphoribosyl)-5-amino-4-(N-succinocarboxamide)-imidazole (R04591, EC 6.3.2.6). Catalysed by phosphoribosylaminoimidazole-succinocarboxamide synthase: HFP57_17590.
1-(5'-Phosphoribosyl)-5-amino-4-(N-succinocarboxamide)-imidazole <=> 1-(5'-Phosphoribosyl)-5-amino-4-imidazolecarboxamide. 1-(5'-Phosphoribosyl)-5-amino-4-(N-succinocarboxamide)-imidazole <=> Fumarate + 1-(5'-Phosphoribosyl)-5-amino-4-imidazolecarboxamide (R04559, EC 4.3.2.2). Catalysed by adenylosuccinate lyase: HFP57_01000.
1-(5'-Phosphoribosyl)-5-amino-4-imidazolecarboxamide <=> 1-(5'-Phosphoribosyl)-5-formamido-4-imidazolecarboxamide. 10-Formyltetrahydrofolate + 1-(5'-Phosphoribosyl)-5-amino-4-imidazolecarboxamide <=> Tetrahydrofolate + 1-(5'-Phosphoribosyl)-5-formamido-4-imidazolecarboxamide (R04560, EC 2.1.2.3). Catalysed by phosphoribosylaminoimidazolecarboxamide formyltransferase / IMP cyclohydrolase: purH.
5'-Phosphoribosylglycinamide <=> 5'-Phosphoribosyl-N-formylglycinamide. Formate + ATP + 5'-Phosphoribosylglycinamide <=> ADP + Orthophosphate + 5'-Phosphoribosyl-N-formylglycinamide (R06974, EC 6.3.1.21). Catalysed by phosphoribosylglycinamide formyltransferase 2: purT (HFP57_15315).
(2S,3S)-3-Hydroxy-2-methylbutanoyl-CoA <=> 2-Methylbut-2-enoyl-CoA. (2S,3S)-3-Hydroxy-2-methylbutanoyl-CoA <=> 2-Methylbut-2-enoyl-CoA + H2O (R04204, EC 4.2.1.17). Catalysed by enoyl-CoA hydratase: HFP57_05730.
2-Octaprenyl-6-methoxy-1,4-benzoquinone <=> 2-Octaprenyl-3-methyl-6-methoxy-1,4-benzoquinone. 2-Octaprenyl-6-methoxy-1,4-benzoquinone + S-Adenosyl-L-methionine <=> 2-Octaprenyl-3-methyl-6-methoxy-1,4-benzoquinone + S-Adenosyl-L-homocysteine (R04990). Catalysed by demethylmenaquinone methyltransferase / 2-methoxy-6-polyprenyl-1,4-benzoquinol methylase: HFP57_04915.
2-Octaprenyl-3-methyl-5-hydroxy-6-methoxy-1,4-benzoquinone <=> Ubiquinone-8. 2-Octaprenyl-3-methyl-5-hydroxy-6-methoxy-1,4-benzoquinone + S-Adenosyl-L-methionine <=> Ubiquinone-8 + S-Adenosyl-L-homocysteine (R05614, EC 2.1.1.64). Catalysed by 2-polyprenyl-6-hydroxyphenyl methylase / 3-demethylubiquinone-9 3-methyltransferase: ubiG.
Divinyl chlorophyllide a <=> Chlorophyllide. Divinyl chlorophyllide a + NADPH + H+ <=> Chlorophyllide + NADP+ (R06272, EC 1.3.1.75). Catalysed by divinyl chlorophyllide a 8-vinyl-reductase: HFP57_01300.
Protochlorophyllide <=> Divinylprotochlorophyllide. Divinylprotochlorophyllide + NADPH + H+ <=> Protochlorophyllide + NADP+ (R06896, EC 1.3.1.75). Catalysed by divinyl chlorophyllide a 8-vinyl-reductase: HFP57_01300.
Chlorophyllide <=> Protochlorophyllide. Chlorophyllide + Oxidized ferredoxin + 2 ADP + 2 Orthophosphate <=> Protochlorophyllide + Reduced ferredoxin + 2 ATP + 2 H2O (R06282, EC 1.3.7.7). Catalysed by light-independent protochlorophyllide reductase subunit L: HFP57_06855; light-independent protochlorophyllide reductase subunit N: HFP57_06870; light-independent protochlorophyllide reductase subunit B: HFP57_06865.
Chlorophyllide <=> Chlorophyll a. Chlorophyllide + Phytyl diphosphate <=> Chlorophyll a + Diphosphate (R06284, EC 2.5.1.62). Catalysed by chlorophyll/bacteriochlorophyll a synthase: chlG (HFP57_06890).
Chlorophyllide b <=> Chlorophyll b. Chlorophyllide b + Phytyl diphosphate <=> Chlorophyll b + Diphosphate (R09067, EC 2.5.1.62). Catalysed by chlorophyll/bacteriochlorophyll a synthase: chlG.
Chlorophyllide <=> 3-Vinylbacteriochlorophyllide a. Chlorophyllide + 2 Reduced ferredoxin + ATP + H2O + 2 H+ <=> 3-Vinylbacteriochlorophyllide a + 2 Oxidized ferredoxin + ADP + Orthophosphate (R09053, EC 1.3.7.15). Catalysed by 3,8-divinyl chlorophyllide a/chlorophyllide a reductase subunit X: HFP57_06950; 3,8-divinyl chlorophyllide a/chlorophyllide a reductase subunit Y: bchY (HFP57_06945); 3,8-divinyl chlorophyllide a/chlorophyllide a reductase subunit Z: bchZ (HFP57_06940).
3-Vinylbacteriochlorophyllide a <=> 3-Hydroxyethylbacteriochlorophyllide a. 3-Vinylbacteriochlorophyllide a + H2O <=> 3-Hydroxyethylbacteriochlorophyllide a (R09054, EC 4.2.1.165). Catalysed by 3-vinyl bacteriochlorophyllide hydratase: bchF (HFP57_06875).
3-Hydroxyethylbacteriochlorophyllide a <=> Bacteriochlorophyllide a. 3-Hydroxyethylbacteriochlorophyllide a + NAD+ <=> Bacteriochlorophyllide a + NADH + H+ (R09055, EC 1.1.1.396). Catalysed by bacteriochlorophyllide a dehydrogenase: bchC (HFP57_06955).
Bacteriochlorophyllide a <=> Geranylgeranyl bacteriochlorophyllide a. Geranylgeranyl diphosphate + Bacteriochlorophyllide a <=> Geranylgeranyl bacteriochlorophyllide a + Diphosphate (R11514, EC 2.5.1.133). Catalysed by chlorophyll/bacteriochlorophyll a synthase: chlG.
Chlorophyllide <=> 3-Hydroxyethylchlorophyllide a. Chlorophyllide + H2O <=> 3-Hydroxyethylchlorophyllide a (R09059, EC 4.2.1.165). Catalysed by 3-vinyl bacteriochlorophyllide hydratase: bchF.
3-Hydroxyethylchlorophyllide a <=> 3-Hydroxyethylbacteriochlorophyllide a. 3-Hydroxyethylchlorophyllide a + 2 Reduced ferredoxin + ATP + H2O + 2 H+ <=> 3-Hydroxyethylbacteriochlorophyllide a + 2 Oxidized ferredoxin + ADP + Orthophosphate (R09060, EC 1.3.7.15). Catalysed by 3,8-divinyl chlorophyllide a/chlorophyllide a reductase subunit X: HFP57_06950; 3,8-divinyl chlorophyllide a/chlorophyllide a reductase subunit Y: bchY; 3,8-divinyl chlorophyllide a/chlorophyllide a reductase subunit Z: bchZ.
Lathosterol <=> 7-Dehydrocholesterol. Lathosterol + 2 Ferrocytochrome b5 + Oxygen + 2 H+ <=> 7-Dehydrocholesterol + 2 Ferricytochrome b5 + 2 H2O (R07215, EC 1.14.19.20). Catalysed by Delta7-sterol 5-desaturase: HFP57_12470.
Bacteriochlorophyll a <=> Geranylgeranyl bacteriochlorophyllide a. Bacteriochlorophyll a + 3 NADP+ <=> Geranylgeranyl bacteriochlorophyllide a + 3 NADPH + 3 H+ (R11226, EC 1.3.1.111). Catalysed by geranylgeranyl diphosphate/geranylgeranyl-bacteriochlorophyllide a reductase: HFP57_06900.
UDP-glucose <=> D-Glucose 1-phosphate. UTP + D-Glucose 1-phosphate <=> Diphosphate + UDP-glucose (R00289, EC 2.7.7.9). Catalysed by UTP--glucose-1-phosphate uridylyltransferase: galU (HFP57_11290).
UDP-glucose <=> alpha,alpha'-Trehalose 6-phosphate. UDP-glucose + alpha-D-Glucose 6-phosphate <=> UDP + alpha,alpha'-Trehalose 6-phosphate (R02737, EC 2.4.1.15). Catalysed by trehalose 6-phosphate synthase: HFP57_13905.
alpha,alpha'-Trehalose 6-phosphate <=> alpha,alpha-Trehalose. alpha,alpha'-Trehalose 6-phosphate + H2O <=> alpha,alpha-Trehalose + Orthophosphate (R02778, EC 3.1.3.12). Catalysed by trehalose 6-phosphate phosphatase: otsB (HFP57_13895).
Links UDP-glucose and UDP-6-sulfoquinovose. UDP-glucose + Sulfite <=> UDP-6-sulfoquinovose + H2O (R05775, EC 3.13.1.1). Catalysed by UDP-sulfoquinovose synthase: HFP57_13685.
(S)-3-Methyl-2-oxopentanoic acid + Enzyme N6-(lipoyl)lysine <=> [Dihydrolipoyllysine-residue (2-methylpropanoyl)transferase] S-(2-methylbutanoyl)dihydrolipoyllysine + CO2 (R04225, EC 1.2.4.4). Catalysed by 2-oxoisovalerate dehydrogenase E1 component subunit alpha: HFP57_16835; 2-oxoisovalerate dehydrogenase E1 component subunit beta: HFP57_16840; 2-oxoisovalerate dehydrogenase E1 component: HFP57_13970, HFP57_16350.
Prephytoene diphosphate <=> all-trans-Phytoene + Diphosphate (R07270, EC 2.5.1.32). Catalysed by 15-cis-phytoene synthase: HFP57_12495.
Episterol + 2 Ferrocytochrome b5 + Oxygen + 2 H+ <=> 5,7,24(28)-Ergostatrienol + 2 Ferricytochrome b5 + 2 H2O (R07505). Catalysed by Delta7-sterol 5-desaturase: HFP57_12470.
Enzyme N6-(dihydrolipoyl)lysine + NAD+ <=> Enzyme N6-(lipoyl)lysine + NADH + H+ (R07618, EC 1.8.1.4). Catalysed by dihydrolipoyl dehydrogenase: lpdA.

Other genes on the map
HFP57_05400: pyruvate, phosphate dikinase [K01006; EC 2.7.9.1]
plsX (HFP57_09780): phosphate acyltransferase PlsX [K03621; EC 2.3.1.274]

Modules complete in this genome
Valine/isoleucine biosynthesis, pyruvate => valine / 2-oxobutanoate => isoleucine (M00019)
Cysteine biosynthesis, serine => cysteine (M00021)
Shikimate pathway, phosphoenolpyruvate + erythrose-4P => chorismate (M00022)
Tryptophan biosynthesis, chorismate => tryptophan (M00023)
Histidine biosynthesis, PRPP => histidine (M00026)
Glyoxylate cycle (M00012)
Threonine biosynthesis, aspartate => homoserine => threonine (M00018)
Lycopene biosynthesis, geranylgeranyl-PP => lycopene (M00097)
Leucine biosynthesis, 2-oxoisovalerate => 2-oxoisocaproate (M00432)
dTDP-L-Rha biosynthesis, Glc-1P => dTDP-L-Rha (M00793)
Spirilloxanthin biosynthesis, bacteria, lycopene => spirilloxanthin (M01039)
Zeaxanthin biosynthesis, lycopene => beta-carotene => zeaxanthin (M01045)
